Transport reactions in Homo sapiens (part 22 of 23)
Subsystem of blankName (saracardoso/Metabolic_Models), a genome-scale metabolic model of Homo sapiens. It holds 4034 reactions and 586 genes.

3813. Transport of 1-Stearoylglycerophosphoinositol, Vescicular (MAR11652)
   1-Stearoylglycerophosphoinositol [extracellular] → 1-Stearoylglycerophosphoinositol [cytosol]
   Evidence: PMID 10856719 Closed in the default model.

3814. Transport of 1-Docosahexenoylglycerophosphocholine (Delta 4, 7, 10, 13, 16, 19), Sn1-Lpc (22:6) (MAR11587), EC 3.6.3.44, 3.6.3.1
   ATP [cytosol] + H2O [cytosol] + 1-Docosahexenoylglycerophosphocholine (Delta 4, 7, 10, 13, 16, 19), Sn1-Lpc (22:6) [cytosol] → ADP [cytosol] + H+ [cytosol] + Pi [cytosol] + 1-Docosahexenoylglycerophosphocholine (Delta 4, 7, 10, 13, 16, 19), Sn1-Lpc (22:6) [extracellular]
   Genes: ABCB4 or ATP8B1 or ATP8B2 or ABCA1 or ATP10A
   Evidence: PMID 9070263, 11355874, 25947375 Closed in the default model.

3815. Transport of 1-Docosahexenoylglycerophosphocholine (Delta 4, 7, 10, 13, 16, 19), Sn1-Lpc (22:6), Vescicular (MAR11674), EC 3.6.3.44, 3.6.3.1
   1-Docosahexenoylglycerophosphocholine (Delta 4, 7, 10, 13, 16, 19), Sn1-Lpc (22:6) [extracellular] → 1-Docosahexenoylglycerophosphocholine (Delta 4, 7, 10, 13, 16, 19), Sn1-Lpc (22:6) [cytosol]
   Evidence: PMID 10856719 Closed in the default model.

3816. Transport of 2-Linoleoylglycerophosphocholine (MAR11588), EC 3.6.3.44, 3.6.3.1
   ATP [cytosol] + H2O [cytosol] + 2-Linoleoylglycerophosphocholine [cytosol] → ADP [cytosol] + H+ [cytosol] + Pi [cytosol] + 2-Linoleoylglycerophosphocholine [extracellular]
   Genes: ABCB4 or ATP8B1 or ATP8B2 or ABCA1 or ATP10A
   Evidence: PMID 9070263, 11355874, 25947375 Closed in the default model.

3817. Transport of 2-Linoleoylglycerophosphocholine, Vescicular (MAR11653)
   2-Linoleoylglycerophosphocholine [extracellular] → 2-Linoleoylglycerophosphocholine [cytosol]
   Evidence: PMID 10856719 Closed in the default model.

3818. Transport of 2-Oleoylglycerophosphocholine (MAR11589), EC 3.6.3.44, 3.6.3.1
   ATP [cytosol] + H2O [cytosol] + 2-Oleoylglycerophosphocholine [cytosol] → ADP [cytosol] + H+ [cytosol] + Pi [cytosol] + 2-Oleoylglycerophosphocholine [extracellular]
   Genes: ABCB4 or ATP8B1 or ATP8B2 or ABCA1 or ATP10A
   Evidence: PMID 9070263, 11355874, 25947375 Closed in the default model.

3819. Transport of 2-Oleoylglycerophosphocholine, Vescicular (MAR11654)
   2-Oleoylglycerophosphocholine [extracellular] → 2-Oleoylglycerophosphocholine [cytosol]
   Evidence: PMID 10856719 Closed in the default model.

3820. Transport of 2-Stearoylglycerophosphocholine (MAR11590), EC 3.6.3.44, 3.6.3.1
   ATP [cytosol] + H2O [cytosol] + 2-Stearoylglycerophosphocholine [cytosol] → ADP [cytosol] + H+ [cytosol] + Pi [cytosol] + 2-Stearoylglycerophosphocholine [extracellular]
   Genes: ABCB4 or ATP8B1 or ATP8B2 or ABCA1 or ATP10A
   Evidence: PMID 9070263, 11355874, 25947375 Closed in the default model.

3821. Transport of 2-Stearoylglycerophosphocholine, Vescicular (MAR11655)
   2-Stearoylglycerophosphocholine [extracellular] → 2-Stearoylglycerophosphocholine [cytosol]
   Evidence: PMID 10856719 Closed in the default model.

3822. Transport of 1-Arachidonoyl-Glycero-3-Phosphocholine (MAR11591), EC 3.6.3.44, 3.6.3.1
   ATP [cytosol] + H2O [cytosol] + 1-Arachidonoyl-Glycero-3-Phosphocholine [cytosol] → ADP [cytosol] + H+ [cytosol] + Pi [cytosol] + 1-Arachidonoyl-Glycero-3-Phosphocholine [extracellular]
   Genes: ABCB4 or ATP8B1 or ATP8B2 or ABCA1 or ATP10A
   Evidence: PMID 9070263, 11355874, 25947375 Closed in the default model.

3823. Transport of 1-Arachidonoyl-Glycero-3-Phosphocholine, Vescicular (MAR11656)
   1-Arachidonoyl-Glycero-3-Phosphocholine [extracellular] → 1-Arachidonoyl-Glycero-3-Phosphocholine [cytosol]
   Evidence: PMID 10856719 Closed in the default model.

3824. Transport of 1-Docosahexaenoylglycerophosphocholine (MAR11592), EC 3.6.3.44, 3.6.3.1
   ATP [cytosol] + H2O [cytosol] + 1-Docosahexaenoylglycerophosphocholine [cytosol] → ADP [cytosol] + H+ [cytosol] + Pi [cytosol] + 1-Docosahexaenoylglycerophosphocholine [extracellular]
   Genes: ABCB4 or ATP8B1 or ATP8B2 or ABCA1 or ATP10A
   Evidence: PMID 9070263, 11355874, 25947375 Closed in the default model.

3825. Transport of 1-Docosahexaenoylglycerophosphocholine, Vescicular (MAR11657)
   1-Docosahexaenoylglycerophosphocholine [extracellular] → 1-Docosahexaenoylglycerophosphocholine [cytosol]
   Evidence: PMID 10856719 Closed in the default model.

3826. Transport of 1-Eicosadienoylglycerophosphocholine (Delta 11, 14) (MAR11593), EC 3.6.3.44, 3.6.3.1
   ATP [cytosol] + H2O [cytosol] + 1-Eicosadienoylglycerophosphocholine (Delta 11,14) [cytosol] → ADP [cytosol] + H+ [cytosol] + Pi [cytosol] + 1-Eicosadienoylglycerophosphocholine (Delta 11,14) [extracellular]
   Genes: ABCB4 or ATP8B1 or ATP8B2 or ABCA1 or ATP10A
   Evidence: PMID 9070263, 11355874, 25947375 Closed in the default model.

3827. Transport of 1-Eicosadienoylglycerophosphocholine (Delta 11, 14), Vescicular (MAR11658)
   1-Eicosadienoylglycerophosphocholine (Delta 11,14) [extracellular] → 1-Eicosadienoylglycerophosphocholine (Delta 11,14) [cytosol]
   Evidence: PMID 10856719 Closed in the default model.

3828. Transport of 1-Eicosatrienoylglycerophosphocholine (Delta 11, 14, 17) (MAR11594), EC 3.6.3.44, 3.6.3.1
   ATP [cytosol] + H2O [cytosol] + 1-Eicosatrienoylglycerophosphocholine (Delta 11, 14, 17) [cytosol] → ADP [cytosol] + H+ [cytosol] + Pi [cytosol] + 1-Eicosatrienoylglycerophosphocholine (Delta 11, 14, 17) [extracellular]
   Genes: ABCB4 or ATP8B1 or ATP8B2 or ABCA1 or ATP10A
   Evidence: PMID 9070263, 11355874, 25947375 Closed in the default model.

3829. Transport of 1-Eicosatrienoylglycerophosphocholine (Delta 11, 14, 17), Vescicular (MAR11659)
   1-Eicosatrienoylglycerophosphocholine (Delta 11, 14, 17) [extracellular] → 1-Eicosatrienoylglycerophosphocholine (Delta 11, 14, 17) [cytosol]
   Evidence: PMID 10856719 Closed in the default model.

3830. Transport of 1-Heptadecanoylglycerophosphocholine (MAR11595), EC 3.6.3.44, 3.6.3.1
   ATP [cytosol] + H2O [cytosol] + 1-Heptadecanoylglycerophosphocholine [cytosol] → ADP [cytosol] + H+ [cytosol] + Pi [cytosol] + 1-Heptadecanoylglycerophosphocholine [extracellular]
   Genes: ABCB4 or ATP8B1 or ATP8B2 or ABCA1 or ATP10A
   Evidence: PMID 9070263, 11355874, 25947375 Closed in the default model.

3831. Transport of 1-Heptadecanoylglycerophosphocholine, Vescicular (MAR11660)
   1-Heptadecanoylglycerophosphocholine [extracellular] → 1-Heptadecanoylglycerophosphocholine [cytosol]
   Evidence: PMID 10856719 Closed in the default model.

3832. Transport of 1-Linoleoylglycerophosphocholine (Delta 9, 12) (MAR11596), EC 3.6.3.44, 3.6.3.1
   ATP [cytosol] + H2O [cytosol] + 1-Linoleoylglycerophosphocholine (Delta 9,12) [cytosol] → ADP [cytosol] + H+ [cytosol] + Pi [cytosol] + 1-Linoleoylglycerophosphocholine (Delta 9,12) [extracellular]
   Genes: ABCB4 or ATP8B1 or ATP8B2 or ABCA1 or ATP10A
   Evidence: PMID 9070263, 11355874, 25947375 Closed in the default model.

3833. Transport of 1-Linoleoylglycerophosphocholine (Delta 9, 12), Vescicular (MAR11661), EC 3.6.3.44, 3.6.3.1
   1-Linoleoylglycerophosphocholine (Delta 9,12) [extracellular] → 1-Linoleoylglycerophosphocholine (Delta 9,12) [cytosol]
   Evidence: PMID 10856719 Closed in the default model.

3834. Transport of 1-Myristoylglycerophosphocholine (MAR11597), EC 3.6.3.44, 3.6.3.1
   ATP [cytosol] + H2O [cytosol] + 1-Myristoylglycerophosphocholine [cytosol] → ADP [cytosol] + H+ [cytosol] + Pi [cytosol] + 1-Myristoylglycerophosphocholine [extracellular]
   Genes: ABCB4 or ATP8B1 or ATP8B2 or ABCA1 or ATP10A
   Evidence: PMID 9070263, 11355874, 25947375 Closed in the default model.

3835. Transport of 1-Myristoylglycerophosphocholine, Vescicular (MAR11662)
   1-Myristoylglycerophosphocholine [extracellular] → 1-Myristoylglycerophosphocholine [cytosol]
   Evidence: PMID 10856719 Closed in the default model.

3836. Transport of 1-Pentadecanoylglycerophosphocholine, Sn1-Lpc (15:0) (MAR11598), EC 3.6.3.44, 3.6.3.1
   ATP [cytosol] + H2O [cytosol] + 1-Pentadecanoylglycerophosphocholine, Sn1-Lpc (15:0) [cytosol] → ADP [cytosol] + H+ [cytosol] + Pi [cytosol] + 1-Pentadecanoylglycerophosphocholine, Sn1-Lpc (15:0) [extracellular]
   Genes: ABCB4 or ATP8B1 or ATP8B2 or ABCA1 or ATP10A
   Evidence: PMID 9070263, 11355874, 25947375 Closed in the default model.

3837. Transport of 1-Pentadecanoylglycerophosphocholine, Sn1-Lpc (15:0), Vescicular (MAR11663)
   1-Pentadecanoylglycerophosphocholine, Sn1-Lpc (15:0) [extracellular] → 1-Pentadecanoylglycerophosphocholine, Sn1-Lpc (15:0) [cytosol]
   Evidence: PMID 10856719 Closed in the default model.

3838. Transport of 1-Octadeca-Trienoylglycerophosphocholine, Sn1-Lpc (18:3, Delta 9, 12, 15) (MAR11599), EC 3.6.3.44, 3.6.3.1
   ATP [cytosol] + H2O [cytosol] + 1-Octadeca-Trienoylglycerophosphocholine, Sn1-Lpc (18:3, Delta 9, 12, 15) [cytosol] → ADP [cytosol] + H+ [cytosol] + Pi [cytosol] + 1-Octadeca-Trienoylglycerophosphocholine, Sn1-Lpc (18:3, Delta 9, 12, 15) [extracellular]
   Genes: ABCB4 or ATP8B1 or ATP8B2 or ABCA1 or ATP10A
   Evidence: PMID 9070263, 11355874, 25947375 Closed in the default model.

3839. Transport of 1-Octadeca-Trienoylglycerophosphocholine, Sn1-Lpc (18:3, Delta 9, 12, 15), Vescicular (MAR11664)
   1-Octadeca-Trienoylglycerophosphocholine, Sn1-Lpc (18:3, Delta 9, 12, 15) [extracellular] → 1-Octadeca-Trienoylglycerophosphocholine, Sn1-Lpc (18:3, Delta 9, 12, 15) [cytosol]
   Evidence: PMID 10856719 Closed in the default model.

3840. Transport of 1-Octadeca-Trienoylglycerophosphocholine, Sn1-Lpc (18:3, Delta 6, 9, 12) (MAR11600), EC 3.6.3.44, 3.6.3.1
   ATP [cytosol] + H2O [cytosol] + 1-Octadeca-Trienoylglycerophosphocholine, Sn1-Lpc (18:3, Delta 6, 9, 12) [cytosol] → ADP [cytosol] + H+ [cytosol] + Pi [cytosol] + 1-Octadeca-Trienoylglycerophosphocholine, Sn1-Lpc (18:3, Delta 6, 9, 12) [extracellular]
   Genes: ABCB4 or ATP8B1 or ATP8B2 or ABCA1 or ATP10A
   Evidence: PMID 9070263, 11355874, 25947375 Closed in the default model.

3841. Transport of 1-Octadeca-Trienoylglycerophosphocholine, Sn1-Lpc (18:3, Delta 6, 9, 12), Vescicular (MAR11665)
   1-Octadeca-Trienoylglycerophosphocholine, Sn1-Lpc (18:3, Delta 6, 9, 12) [extracellular] → 1-Octadeca-Trienoylglycerophosphocholine, Sn1-Lpc (18:3, Delta 6, 9, 12) [cytosol]
   Evidence: PMID 10856719 Closed in the default model.

3842. Transport of 1-NoNADecanoylglycerophosphocholine, Sn1-Lpc (19:0) (MAR11601), EC 3.6.3.44, 3.6.3.1
   ATP [cytosol] + H2O [cytosol] + 1-Nonadecanoylglycerophosphocholine, Sn1-Lpc (19:0) [cytosol] → ADP [cytosol] + H+ [cytosol] + Pi [cytosol] + 1-Nonadecanoylglycerophosphocholine, Sn1-Lpc (19:0) [extracellular]
   Genes: ABCB4 or ATP8B1 or ATP8B2 or ABCA1 or ATP10A
   Evidence: PMID 9070263, 11355874, 25947375 Closed in the default model.

3843. Transport of 1-NoNADecanoylglycerophosphocholine, Sn1-Lpc (19:0), Vescicular (MAR11666), EC 3.6.3.44, 3.6.3.1
   1-Nonadecanoylglycerophosphocholine, Sn1-Lpc (19:0) [extracellular] → 1-Nonadecanoylglycerophosphocholine, Sn1-Lpc (19:0) [cytosol]
   Evidence: PMID 10856719 Closed in the default model.

3844. Transport of 1-Eicosenoylglycerophosphocholine (Delta 11) , Sn1-Lpc (20:1) (MAR11602), EC 3.6.3.44, 3.6.3.1
   ATP [cytosol] + H2O [cytosol] + 1-Eicosenoylglycerophosphocholine (Delta 11) ,Sn1-Lpc (20:1) [cytosol] → ADP [cytosol] + H+ [cytosol] + Pi [cytosol] + 1-Eicosenoylglycerophosphocholine (Delta 11) ,Sn1-Lpc (20:1) [extracellular]
   Genes: ABCB4 or ATP8B1 or ATP8B2 or ABCA1 or ATP10A
   Evidence: PMID 9070263, 11355874, 25947375 Closed in the default model.

3845. Transport of 1-Eicosenoylglycerophosphocholine (Delta 11) , Sn1-Lpc (20:1), Vescicular (MAR11667), EC 3.6.3.44, 3.6.3.1
   1-Eicosenoylglycerophosphocholine (Delta 11) ,Sn1-Lpc (20:1) [extracellular] → 1-Eicosenoylglycerophosphocholine (Delta 11) ,Sn1-Lpc (20:1) [cytosol]
   Evidence: PMID 10856719 Closed in the default model.

3846. Transport of 1-Dihomo-Linolenoylglycerophosphocholine (20:3, Delta 8, 11, 14), Lysopc A C20:3 (MAR11603), EC 3.6.3.44, 3.6.3.1
   ATP [cytosol] + H2O [cytosol] + 1-Dihomo-Linolenoylglycerophosphocholine (20:3, Delta 8, 11, 14), Lysopc A C20:3 [cytosol] → ADP [cytosol] + H+ [cytosol] + Pi [cytosol] + 1-Dihomo-Linolenoylglycerophosphocholine (20:3, Delta 8, 11, 14), Lysopc A C20:3 [extracellular]
   Genes: ABCB4 or ATP8B1 or ATP8B2 or ABCA1 or ATP10A
   Evidence: PMID 9070263, 11355874, 25947375 Closed in the default model.

3847. Transport of 1-Dihomo-Linolenoylglycerophosphocholine (20:3, Delta 8, 11, 14), Lysopc A C20:3, Vescicular (MAR11668), EC 3.6.3.44, 3.6.3.1
   1-Dihomo-Linolenoylglycerophosphocholine (20:3, Delta 8, 11, 14), Lysopc A C20:3 [extracellular] → 1-Dihomo-Linolenoylglycerophosphocholine (20:3, Delta 8, 11, 14), Lysopc A C20:3 [cytosol]
   Evidence: PMID 10856719 Closed in the default model.

3848. Transport of 1-Eicosatetraenoylglycerophosphocholine (Delta 8, 11, 14, 17), Sn1-Lpc (20:4) (MAR11604), EC 3.6.3.44, 3.6.3.1
   ATP [cytosol] + H2O [cytosol] + 1-Eicosatetraenoylglycerophosphocholine (Delta 8, 11, 14, 17), Sn1-Lpc (20:4) [cytosol] → ADP [cytosol] + H+ [cytosol] + Pi [cytosol] + 1-Eicosatetraenoylglycerophosphocholine (Delta 8, 11, 14, 17), Sn1-Lpc (20:4) [extracellular]
   Genes: ABCB4 or ATP8B1 or ATP8B2 or ABCA1 or ATP10A
   Evidence: PMID 9070263, 11355874, 25947375 Closed in the default model.

3849. Transport of 1-Eicosatetraenoylglycerophosphocholine (Delta 8, 11, 14, 17), Sn1-Lpc (20:4), Vescicular (MAR11669), EC 3.6.3.44, 3.6.3.1
   1-Eicosatetraenoylglycerophosphocholine (Delta 8, 11, 14, 17), Sn1-Lpc (20:4) [extracellular] → 1-Eicosatetraenoylglycerophosphocholine (Delta 8, 11, 14, 17), Sn1-Lpc (20:4) [cytosol]
   Evidence: PMID 10856719 Closed in the default model.

3850. Transport of 1-Eicosapentenoylglycerophosphocholine (Delta 5, 8, 11, 14, 17), Sn1-Lpc (20:5) (MAR11605), EC 3.6.3.44, 3.6.3.1
   ATP [cytosol] + H2O [cytosol] + 1-Eicosapentenoylglycerophosphocholine (Delta 5, 8, 11, 14, 17), Sn1-Lpc (20:5) [cytosol] → ADP [cytosol] + H+ [cytosol] + Pi [cytosol] + 1-Eicosapentenoylglycerophosphocholine (Delta 5, 8, 11, 14, 17), Sn1-Lpc (20:5) [extracellular]
   Genes: ABCB4 or ATP8B1 or ATP8B2 or ABCA1 or ATP10A
   Evidence: PMID 9070263, 11355874, 25947375 Closed in the default model.

3851. Transport of 1-Eicosapentenoylglycerophosphocholine (Delta 5, 8, 11, 14, 17), Sn1-Lpc (20:5), Vescicular (MAR11670), EC 3.6.3.44, 3.6.3.1
   1-Eicosapentenoylglycerophosphocholine (Delta 5, 8, 11, 14, 17), Sn1-Lpc (20:5) [extracellular] → 1-Eicosapentenoylglycerophosphocholine (Delta 5, 8, 11, 14, 17), Sn1-Lpc (20:5) [cytosol]
   Evidence: PMID 10856719 Closed in the default model.

3852. Transport of 1-Docosatetraenoylglycerophosphocholine (Delta 7, 10, 13, 16), Sn1-Lpc (22:4) (MAR11606), EC 3.6.3.44, 3.6.3.1
   ATP [cytosol] + H2O [cytosol] + 1-Docosatetraenoylglycerophosphocholine (Delta 7, 10, 13, 16), Sn1-Lpc (22:4) [cytosol] → ADP [cytosol] + H+ [cytosol] + Pi [cytosol] + 1-Docosatetraenoylglycerophosphocholine (Delta 7, 10, 13, 16), Sn1-Lpc (22:4) [extracellular]
   Genes: ABCB4 or ATP8B1 or ATP8B2 or ABCA1 or ATP10A
   Evidence: PMID 9070263, 11355874, 25947375 Closed in the default model.

3853. Transport of 1-Docosatetraenoylglycerophosphocholine (Delta 7, 10, 13, 16), Sn1-Lpc (22:4), Vescicular (MAR11671), EC 3.6.3.44, 3.6.3.1
   1-Docosatetraenoylglycerophosphocholine (Delta 7, 10, 13, 16), Sn1-Lpc (22:4) [extracellular] → 1-Docosatetraenoylglycerophosphocholine (Delta 7, 10, 13, 16), Sn1-Lpc (22:4) [cytosol]
   Evidence: PMID 10856719 Closed in the default model.

3854. Transport of 1-Docosapentenoylglycerophosphocholine (Delta 7, 10, 13, 16, 19), Sn1-Lpc (22:5)-W3 (MAR11607), EC 3.6.3.44, 3.6.3.1
   ATP [cytosol] + H2O [cytosol] + 1-Docosapentenoylglycerophosphocholine (Delta 7, 10, 13, 16, 19), Sn1-Lpc (22:5)-W3 [cytosol] → ADP [cytosol] + H+ [cytosol] + Pi [cytosol] + 1-Docosapentenoylglycerophosphocholine (Delta 7, 10, 13, 16, 19), Sn1-Lpc (22:5)-W3 [extracellular]
   Genes: ABCB4 or ATP8B1 or ATP8B2 or ABCA1 or ATP10A
   Evidence: PMID 9070263, 11355874, 25947375 Closed in the default model.

3855. Transport of 1-Docosapentenoylglycerophosphocholine (Delta 7, 10, 13, 16, 19), Sn1-Lpc (22:5)-W3, Vescicular (MAR11672), EC 3.6.3.44, 3.6.3.1
   1-Docosapentenoylglycerophosphocholine (Delta 7, 10, 13, 16, 19), Sn1-Lpc (22:5)-W3 [extracellular] → 1-Docosapentenoylglycerophosphocholine (Delta 7, 10, 13, 16, 19), Sn1-Lpc (22:5)-W3 [cytosol]
   Evidence: PMID 10856719 Closed in the default model.

3856. Transport of 1-Docosapentenoylglycerophosphocholine (Delta 4, 7, 10, 13, 16), Sn1-Lpc (22:5)-W6 (MAR11608), EC 3.6.3.44, 3.6.3.1
   ATP [cytosol] + H2O [cytosol] + 1-Docosapentenoylglycerophosphocholine (Delta 4, 7, 10, 13, 16), Sn1-Lpc (22:5)-W6 [cytosol] → ADP [cytosol] + H+ [cytosol] + Pi [cytosol] + 1-Docosapentenoylglycerophosphocholine (Delta 4, 7, 10, 13, 16), Sn1-Lpc (22:5)-W6 [extracellular]
   Genes: ABCB4 or ATP8B1 or ATP8B2 or ABCA1 or ATP10A
   Evidence: PMID 9070263, 11355874, 25947375 Closed in the default model.

3857. Transport of 1-Docosapentenoylglycerophosphocholine (Delta 4, 7, 10, 13, 16), Sn1-Lpc (22:5)-W6, Vescicular (MAR11673), EC 3.6.3.44, 3.6.3.1
   1-Docosapentenoylglycerophosphocholine (Delta 4, 7, 10, 13, 16), Sn1-Lpc (22:5)-W6 [extracellular] → 1-Docosapentenoylglycerophosphocholine (Delta 4, 7, 10, 13, 16), Sn1-Lpc (22:5)-W6 [cytosol]
   Evidence: PMID 10856719 Closed in the default model.

3858. Transport of 1-Lignocericylglycerophosphocholine (24:0), Lysopc A C24 (MAR11609), EC 3.6.3.44, 3.6.3.1
   ATP [cytosol] + H2O [cytosol] + 1-Lignocericylglycerophosphocholine (24:0), Lysopc A C24 [cytosol] → ADP [cytosol] + H+ [cytosol] + Pi [cytosol] + 1-Lignocericylglycerophosphocholine (24:0), Lysopc A C24 [extracellular]
   Genes: ABCB4 or ATP8B1 or ATP8B2 or ABCA1 or ATP10A
   Evidence: PMID 9070263, 11355874, 25947375 Closed in the default model.

3859. Transport of 1-Lignocericylglycerophosphocholine (24:0), Lysopc A C24, Vescicular (MAR11675), EC 3.6.3.44, 3.6.3.1
   1-Lignocericylglycerophosphocholine (24:0), Lysopc A C24 [extracellular] → 1-Lignocericylglycerophosphocholine (24:0), Lysopc A C24 [cytosol]
   Evidence: PMID 10856719 Closed in the default model.

3860. Transport of 1-Oleoylglycerophosphocholine (Delta 9) (MAR11610), EC 3.6.3.44, 3.6.3.1
   ATP [cytosol] + H2O [cytosol] + 1-Oleoylglycerophosphocholine (Delta 9) [cytosol] → ADP [cytosol] + H+ [cytosol] + Pi [cytosol] + 1-Oleoylglycerophosphocholine (Delta 9) [extracellular]
   Genes: ABCB4 or ATP8B1 or ATP8B2 or ABCA1 or ATP10A
   Evidence: PMID 9070263, 11355874, 25947375 Closed in the default model.

3861. Transport of 1-Oleoylglycerophosphocholine (Delta 9), Vescicular (MAR11676), EC 3.6.3.44, 3.6.3.1
   1-Oleoylglycerophosphocholine (Delta 9) [extracellular] → 1-Oleoylglycerophosphocholine (Delta 9) [cytosol]
   Evidence: PMID 10856719 Closed in the default model.

3862. Transport of 1-Palmitoleoylglycerophosphocholine (Delta 9) (MAR11611), EC 3.6.3.44, 3.6.3.1
   ATP [cytosol] + H2O [cytosol] + 1-Palmitoleoylglycerophosphocholine (Delta 9) [cytosol] → ADP [cytosol] + H+ [cytosol] + Pi [cytosol] + 1-Palmitoleoylglycerophosphocholine (Delta 9) [extracellular]
   Genes: ABCB4 or ATP8B1 or ATP8B2 or ABCA1 or ATP10A
   Evidence: PMID 9070263, 11355874, 25947375 Closed in the default model.

3863. Transport of 1-Palmitoleoylglycerophosphocholine (Delta 9), Vescicular (MAR11678), EC 3.6.3.44, 3.6.3.1
   1-Palmitoleoylglycerophosphocholine (Delta 9) [extracellular] → 1-Palmitoleoylglycerophosphocholine (Delta 9) [cytosol]
   Evidence: PMID 10856719 Closed in the default model.

3864. Transport of 1-Stearoylglycerophosphocholine (MAR11612), EC 3.6.3.44, 3.6.3.1
   ATP [cytosol] + H2O [cytosol] + 1-Stearoylglycerophosphocholine [cytosol] → ADP [cytosol] + H+ [cytosol] + Pi [cytosol] + 1-Stearoylglycerophosphocholine [extracellular]
   Genes: ABCB4 or ATP8B1 or ATP8B2 or ABCA1 or ATP10A
   Evidence: PMID 9070263, 11355874, 25947375 Closed in the default model.

3865. Transport of 1-Stearoylglycerophosphocholine, Vescicular (MAR11679), EC 3.6.3.44, 3.6.3.1
   1-Stearoylglycerophosphocholine [extracellular] → 1-Stearoylglycerophosphocholine [cytosol]
   Evidence: PMID 10856719 Closed in the default model.

3866. Transport of 1-Didecanoylglycerophosphoethanolamine (C12:0 Pe) (MAR11613), EC 3.6.3.1
   ATP [cytosol] + H2O [cytosol] + 1-Didecanoylglycerophosphoethanolamine (C12:0 Pe) [cytosol] → ADP [cytosol] + H+ [cytosol] + Pi [cytosol] + 1-Didecanoylglycerophosphoethanolamine (C12:0 Pe) [extracellular]
   Genes: ATP11A or ATP11C
   Evidence: PMID 25947375 Closed in the default model.

3867. Transport of 1-Didecanoylglycerophosphoethanolamine (C12:0 Pe), Vescicular (MAR11680), EC 3.6.3.44, 3.6.3.1
   1-Didecanoylglycerophosphoethanolamine (C12:0 Pe) [extracellular] → 1-Didecanoylglycerophosphoethanolamine (C12:0 Pe) [cytosol]
   Evidence: PMID 10856719 Closed in the default model.

3868. Transport of 1-Tridecanoylglycerophosphoethanolamine (C13:0 Pe) (MAR11614), EC 3.6.3.1
   ATP [cytosol] + H2O [cytosol] + 1-Tridecanoylglycerophosphoethanolamine (C13:0 Pe) [cytosol] → ADP [cytosol] + H+ [cytosol] + Pi [cytosol] + 1-Tridecanoylglycerophosphoethanolamine (C13:0 Pe) [extracellular]
   Genes: ATP11A or ATP11C
   Evidence: PMID 25947375 Closed in the default model.

3869. Transport of 1-Tridecanoylglycerophosphoethanolamine (C13:0 Pe), Vescicular (MAR11681), EC 3.6.3.44, 3.6.3.1
   1-Tridecanoylglycerophosphoethanolamine (C13:0 Pe) [extracellular] → 1-Tridecanoylglycerophosphoethanolamine (C13:0 Pe) [cytosol]
   Evidence: PMID 10856719 Closed in the default model.

3870. Transport of 1-Myristoylglycerophosphoethanolamine (C14:0 Pe) (MAR11615), EC 3.6.3.1
   ATP [cytosol] + H2O [cytosol] + 1-Myristoylglycerophosphoethanolamine (C14:0 Pe) [cytosol] → ADP [cytosol] + H+ [cytosol] + Pi [cytosol] + 1-Myristoylglycerophosphoethanolamine (C14:0 Pe) [extracellular]
   Genes: ATP11A or ATP11C
   Evidence: PMID 25947375 Closed in the default model.

3871. Transport of 1-Myristoylglycerophosphoethanolamine (C14:0 Pe), Vescicular (MAR11682), EC 3.6.3.44, 3.6.3.1
   1-Myristoylglycerophosphoethanolamine (C14:0 Pe) [extracellular] → 1-Myristoylglycerophosphoethanolamine (C14:0 Pe) [cytosol]
   Evidence: PMID 10856719 Closed in the default model.

3872. Transport of 1-Pentadecanoylglycerophosphoethanolamine (C15:0 Pe) (MAR11616), EC 3.6.3.1
   ATP [cytosol] + H2O [cytosol] + 1-Pentadecanoylglycerophosphoethanolamine (C15:0 Pe) [cytosol] → ADP [cytosol] + H+ [cytosol] + Pi [cytosol] + 1-Pentadecanoylglycerophosphoethanolamine (C15:0 Pe) [extracellular]
   Genes: ATP11A or ATP11C
   Evidence: PMID 25947375 Closed in the default model.

3873. Transport of 1-Pentadecanoylglycerophosphoethanolamine (C15:0 Pe), Vescicular (MAR11683), EC 3.6.3.44, 3.6.3.1
   1-Pentadecanoylglycerophosphoethanolamine (C15:0 Pe) [extracellular] → 1-Pentadecanoylglycerophosphoethanolamine (C15:0 Pe) [cytosol]
   Evidence: PMID 10856719 Closed in the default model.

3874. Transport of 1-Hexadecenoylglycerophosphoethanolamine (C16:1 Pe, Delta 9) (MAR11617), EC 3.6.3.1
   ATP [cytosol] + H2O [cytosol] + 1-Hexadecenoylglycerophosphoethanolamine (C16:1 Pe, Delta 9) [cytosol] → ADP [cytosol] + H+ [cytosol] + Pi [cytosol] + 1-Hexadecenoylglycerophosphoethanolamine (C16:1 Pe, Delta 9) [extracellular]
   Genes: ATP11A or ATP11C
   Evidence: PMID 25947375 Closed in the default model.

3875. Transport of 1-Hexadecenoylglycerophosphoethanolamine (C16:1 Pe, Delta 9), Vescicular (MAR11684), EC 3.6.3.44, 3.6.3.1
   1-Hexadecenoylglycerophosphoethanolamine (C16:1 Pe, Delta 9) [extracellular] → 1-Hexadecenoylglycerophosphoethanolamine (C16:1 Pe, Delta 9) [cytosol]
   Evidence: PMID 10856719 Closed in the default model.

3876. Transport of 1-Heptadecanoylglycerophosphoethanolamine (C17:0 Pe) (MAR11618), EC 3.6.3.1
   ATP [cytosol] + H2O [cytosol] + 1-Heptadecanoylglycerophosphoethanolamine (C17:0 Pe) [cytosol] → ADP [cytosol] + H+ [cytosol] + Pi [cytosol] + 1-Heptadecanoylglycerophosphoethanolamine (C17:0 Pe) [extracellular]
   Genes: ATP11A or ATP11C
   Evidence: PMID 25947375 Closed in the default model.

3877. Transport of 1-Heptadecanoylglycerophosphoethanolamine (C17:0 Pe), Vescicular (MAR11685), EC 3.6.3.44, 3.6.3.1
   1-Heptadecanoylglycerophosphoethanolamine (C17:0 Pe) [extracellular] → 1-Heptadecanoylglycerophosphoethanolamine (C17:0 Pe) [cytosol]
   Evidence: PMID 10856719 Closed in the default model.

3878. 1-Eicosatrienoylglycerophosphoethanolamine (Delta 11, 14, 17), Lpe (20:3) (MAR11619), EC 3.6.3.1
   ATP [cytosol] + H2O [cytosol] + 1-Eicosatrienoylglycerophosphoethanolamine (Delta 11, 14, 17), Lpe (20:3) [cytosol] → ADP [cytosol] + H+ [cytosol] + Pi [cytosol] + 1-Eicosatrienoylglycerophosphoethanolamine (Delta 11, 14, 17), Lpe (20:3) [extracellular]
   Genes: ATP11A or ATP11C
   Evidence: PMID 25947375 Closed in the default model.

3879. 1-Eicosatrienoylglycerophosphoethanolamine (Delta 11, 14, 17), Lpe (20:3), Vescicular (MAR11686), EC 3.6.3.44, 3.6.3.1
   1-Eicosatrienoylglycerophosphoethanolamine (Delta 11, 14, 17), Lpe (20:3) [extracellular] → 1-Eicosatrienoylglycerophosphoethanolamine (Delta 11, 14, 17), Lpe (20:3) [cytosol]
   Evidence: PMID 10856719 Closed in the default model.

3880. Transport of 1-Docosahexenoylglyceroethanolamine (Delta 4, 7, 10, 13, 16, 19), Lpe (22:6) (MAR11620), EC 3.6.3.1
   ATP [cytosol] + H2O [cytosol] + 1-Docosahexenoylglyceroethanolamine (Delta 4, 7, 10, 13, 16, 19), Lpe (22:6) [cytosol] → ADP [cytosol] + H+ [cytosol] + Pi [cytosol] + 1-Docosahexenoylglyceroethanolamine (Delta 4, 7, 10, 13, 16, 19), Lpe (22:6) [extracellular]
   Genes: ATP11A or ATP11C
   Evidence: PMID 25947375 Closed in the default model.

3881. Transport of 1-Docosahexenoylglyceroethanolamine (Delta 4, 7, 10, 13, 16, 19), Lpe (22:6), Vescicular (MAR11687), EC 3.6.3.44, 3.6.3.1
   1-Docosahexenoylglyceroethanolamine (Delta 4, 7, 10, 13, 16, 19), Lpe (22:6) [extracellular] → 1-Docosahexenoylglyceroethanolamine (Delta 4, 7, 10, 13, 16, 19), Lpe (22:6) [cytosol]
   Evidence: PMID 10856719 Closed in the default model.

3882. Transport of 2-Linoleoylglycerophosphoethanolamine (MAR11621), EC 3.6.3.1
   ATP [cytosol] + H2O [cytosol] + 2-Linoleoylglycerophosphoethanolamine [cytosol] → ADP [cytosol] + H+ [cytosol] + Pi [cytosol] + 2-Linoleoylglycerophosphoethanolamine [extracellular]
   Genes: ATP11A or ATP11C
   Evidence: PMID 25947375 Closed in the default model.

3883. Transport of 2-Linoleoylglycerophosphoethanolamine, Vescicular (MAR11688), EC 3.6.3.44, 3.6.3.1
   2-Linoleoylglycerophosphoethanolamine [extracellular] → 2-Linoleoylglycerophosphoethanolamine [cytosol]
   Evidence: PMID 10856719 Closed in the default model.

3884. Transport of 1-Arachidonoyl-Sn-Glycero-3-Phosphoethanolamine (MAR11622), EC 3.6.3.1
   ATP [cytosol] + H2O [cytosol] + 1-Arachidonoyl-Sn-Glycero-3-Phosphoethanolamine [cytosol] → ADP [cytosol] + H+ [cytosol] + Pi [cytosol] + 1-Arachidonoyl-Sn-Glycero-3-Phosphoethanolamine [extracellular]
   Genes: ATP11A or ATP11C
   Evidence: PMID 25947375 Closed in the default model.

3885. Transport of 1-Arachidonoyl-Sn-Glycero-3-Phosphoethanolamine, Vescicular (MAR11689), EC 3.6.3.44, 3.6.3.1
   1-Arachidonoyl-Sn-Glycero-3-Phosphoethanolamine [extracellular] → 1-Arachidonoyl-Sn-Glycero-3-Phosphoethanolamine [cytosol]
   Evidence: PMID 10856719 Closed in the default model.

3886. Transport of 1-Dihomo-Linolenoylglycerophosphoethanolamine (20:3, Delta 8, 11, 14) (MAR11623), EC 3.6.3.1
   ATP [cytosol] + H2O [cytosol] + 1-Dihomo-Linolenoylglycerophosphoethanolamine (20:3, Delta 8, 11, 14) [cytosol] → ADP [cytosol] + H+ [cytosol] + Pi [cytosol] + 1-Dihomo-Linolenoylglycerophosphoethanolamine (20:3, Delta 8, 11, 14) [extracellular]
   Genes: ATP11A or ATP11C
   Evidence: PMID 25947375 Closed in the default model.

3887. Transport of 1-Dihomo-Linolenoylglycerophosphoethanolamine (20:3, Delta 8, 11, 14), Vescicular (MAR11690), EC 3.6.3.44, 3.6.3.1
   1-Dihomo-Linolenoylglycerophosphoethanolamine (20:3, Delta 8, 11, 14) [extracellular] → 1-Dihomo-Linolenoylglycerophosphoethanolamine (20:3, Delta 8, 11, 14) [cytosol]
   Evidence: PMID 10856719 Closed in the default model.

3888. Transport of 1-Linoleoylglycerophosphoethanolamine (Delta 9, 12) (MAR11624), EC 3.6.3.1
   ATP [cytosol] + H2O [cytosol] + 1-Linoleoylglycerophosphoethanolamine (Delta 9,12) [cytosol] → ADP [cytosol] + H+ [cytosol] + Pi [cytosol] + 1-Linoleoylglycerophosphoethanolamine (Delta 9,12) [extracellular]
   Genes: ATP11A or ATP11C
   Evidence: PMID 25947375 Closed in the default model.

3889. Transport of 1-Linoleoylglycerophosphoethanolamine (Delta 9, 12), Vescicular (MAR11691), EC 3.6.3.44, 3.6.3.1
   1-Linoleoylglycerophosphoethanolamine (Delta 9,12) [extracellular] → 1-Linoleoylglycerophosphoethanolamine (Delta 9,12) [cytosol]
   Evidence: PMID 10856719 Closed in the default model.

3890. Transport of 1-Palmitoylglycerophosphoethanolamine (MAR11625), EC 3.6.3.1
   ATP [cytosol] + H2O [cytosol] + 1-Palmitoylglycerophosphoethanolamine [cytosol] → ADP [cytosol] + H+ [cytosol] + Pi [cytosol] + 1-Palmitoylglycerophosphoethanolamine [extracellular]
   Genes: ATP11A or ATP11C
   Evidence: PMID 25947375 Closed in the default model.

3891. Transport of 1-Palmitoylglycerophosphoethanolamine, Vescicular (MAR11693), EC 3.6.3.1
   1-Palmitoylglycerophosphoethanolamine [extracellular] → 1-Palmitoylglycerophosphoethanolamine [cytosol]
   Evidence: PMID 10856719 Closed in the default model.

3892. Transport of 1-Oleoylglycerophosphoethanolamine (Delta 9) (MAR11626), EC 3.6.3.1
   ATP [cytosol] + H2O [cytosol] + 1-Oleoylglycerophosphoethanolamine (Delta 9) [cytosol] → ADP [cytosol] + H+ [cytosol] + Pi [cytosol] + 1-Oleoylglycerophosphoethanolamine (Delta 9) [extracellular]
   Genes: ATP11A or ATP11C
   Evidence: PMID 25947375 Closed in the default model.

3893. Transport of 1-Oleoylglycerophosphoethanolamine (Delta 9), Vescicular (MAR11692), EC 3.6.3.1
   1-Oleoylglycerophosphoethanolamine (Delta 9) [extracellular] → 1-Oleoylglycerophosphoethanolamine (Delta 9) [cytosol]
   Evidence: PMID 10856719 Closed in the default model.

3894. Transport of 1-Palmitoylglycerophosphocholine (MAR11627), EC 3.6.3.44, 3.6.3.1
   ATP [cytosol] + H2O [cytosol] + 1-Palmitoylglycerophosphocholine [cytosol] → ADP [cytosol] + H+ [cytosol] + Pi [cytosol] + 1-Palmitoylglycerophosphocholine [extracellular]
   Genes: ABCB4 or ATP8B1 or ATP8B2 or ABCA1 or ATP10A
   Evidence: PMID 9070263, 11355874, 25947375 Closed in the default model.

3895. Transport of 1-Palmitoylglycerophosphocholine, Vescicular (MAR11677), EC 3.6.3.44, 3.6.3.1
   1-Palmitoylglycerophosphocholine [extracellular] → 1-Palmitoylglycerophosphocholine [cytosol]
   Evidence: PMID 10856719 Closed in the default model.

3896. Transport of 1-Stearoylglycerophosphoethanolamine (MAR11628), EC 3.6.3.1
   ATP [cytosol] + H2O [cytosol] + 1-Stearoylglycerophosphoethanolamine [cytosol] → ADP [cytosol] + H+ [cytosol] + Pi [cytosol] + 1-Stearoylglycerophosphoethanolamine [extracellular]
   Genes: ATP11A or ATP11C
   Evidence: PMID 25947375 Closed in the default model.

3897. Transport of 1-Stearoylglycerophosphoethanolamine, Vescicular (MAR11694), EC 3.6.3.1
   1-Stearoylglycerophosphoethanolamine [extracellular] → 1-Stearoylglycerophosphoethanolamine [cytosol]
   Evidence: PMID 10856719 Closed in the default model.

3898. Transport of Sphingomyelin (D18:0/24:1) (MAR11630)
   Sm (D18:0/24:1), Sphingomyelin [cytosol] → Sm (D18:0/24:1), Sphingomyelin [extracellular] Closed in the default model.

3899. Transport of Sphingomyelin (D18:0/24:1) Vescicular Transport (MAR11697), EC 3.6.3.1
   Sm (D18:0/24:1), Sphingomyelin [extracellular] → Sm (D18:0/24:1), Sphingomyelin [cytosol]
   Evidence: PMID 11581500, 10856719 Closed in the default model.

3900. Transport of Sphingomyelin (D18:0/24:1), Active Transport (MAR11696), EC 3.6.3.44
   ATP [cytosol] + H2O [cytosol] + Sm (D18:0/24:1), Sphingomyelin [cytosol] → ADP [cytosol] + H+ [cytosol] + Pi [cytosol] + Sm (D18:0/24:1), Sphingomyelin [extracellular]
   Genes: ABCB1 or ABCC1 Closed in the default model.

3901. Transport of Sphingomyelin (D18:1/14:0) (MAR11631)
   Sm (D18:1/14:0), Sphingomyelin [cytosol] → Sm (D18:1/14:0), Sphingomyelin [extracellular] Closed in the default model.

3902. Transport of Sphingomyelin (D18:1/14:0), Vescicular Transport (MAR11699), EC 3.6.3.1
   Sm (D18:1/14:0), Sphingomyelin [extracellular] → Sm (D18:1/14:0), Sphingomyelin [cytosol]
   Evidence: PMID 11581500, 10856719 Closed in the default model.

3903. Transport of Sphingomyelin (D18:1/14:0), Active Transport (MAR11698), EC 3.6.3.44
   ATP [cytosol] + H2O [cytosol] + Sm (D18:1/14:0), Sphingomyelin [cytosol] → ADP [cytosol] + H+ [cytosol] + Pi [cytosol] + Sm (D18:1/14:0), Sphingomyelin [extracellular]
   Genes: ABCB1 or ABCC1 Closed in the default model.

3904. Transport of Sphingomyelin (D18:1/15:0) (MAR11632)
   Sm (D18:1/15:0), Sphingomyelin [cytosol] → Sm (D18:1/15:0), Sphingomyelin [extracellular] Closed in the default model.

3905. Transport of Sphingomyelin (D18:1/15:0), Vescicular Transport (MAR11701), EC 3.6.3.1
   Sm (D18:1/15:0), Sphingomyelin [extracellular] → Sm (D18:1/15:0), Sphingomyelin [cytosol]
   Evidence: PMID 11581500, 10856719 Closed in the default model.

3906. Transport of Sphingomyelin (D18:1/15:0), Active Transport (MAR11700), EC 3.6.3.44
   ATP [cytosol] + H2O [cytosol] + Sm (D18:1/15:0), Sphingomyelin [cytosol] → ADP [cytosol] + H+ [cytosol] + Pi [cytosol] + Sm (D18:1/15:0), Sphingomyelin [extracellular]
   Genes: ABCB1 or ABCC1 Closed in the default model.

3907. Transport of Sphingomyelin (D18:1/16:0) (MAR11633)
   Sm (D18:1/16:0), Sphingomyelin [cytosol] → Sm (D18:1/16:0), Sphingomyelin [extracellular] Closed in the default model.

3908. Transport of Sphingomyelin (D18:1/16:0), Vescicular Transport (MAR11703), EC 3.6.3.1
   Sm (D18:1/16:0), Sphingomyelin [extracellular] → Sm (D18:1/16:0), Sphingomyelin [cytosol]
   Evidence: PMID 11581500, 10856719 Closed in the default model.

3909. Transport of Sphingomyelin (D18:1/16:0), Active Transport (MAR11702), EC 3.6.3.44
   ATP [cytosol] + H2O [cytosol] + Sm (D18:1/16:0), Sphingomyelin [cytosol] → ADP [cytosol] + H+ [cytosol] + Pi [cytosol] + Sm (D18:1/16:0), Sphingomyelin [extracellular]
   Genes: ABCB1 or ABCC1 Closed in the default model.

3910. Transport of Sphingomyelin (D18:1/16:1) (MAR11634)
   Sm (D18:1/16:1), Sphingomyelin [cytosol] → Sm (D18:1/16:1), Sphingomyelin [extracellular] Closed in the default model.

3911. Transport of Sphingomyelin (D18:1/16:1), Vescicular Transport (MAR11705), EC 3.6.3.1
   Sm (D18:1/16:1), Sphingomyelin [extracellular] → Sm (D18:1/16:1), Sphingomyelin [cytosol]
   Evidence: PMID 11581500, 10856719 Closed in the default model.

3912. Transport of Sphingomyelin (D18:1/16:1), Active Transport (MAR11704), EC 3.6.3.44
   ATP [cytosol] + H2O [cytosol] + Sm (D18:1/16:1), Sphingomyelin [cytosol] → ADP [cytosol] + H+ [cytosol] + Pi [cytosol] + Sm (D18:1/16:1), Sphingomyelin [extracellular]
   Genes: ABCB1 or ABCC1 Closed in the default model.

3913. Transport of Sphingomyelin (D18:1/17:0) (MAR11635), EC 2.3.1.13
   Sm (D18:1/17:0), Sphingomyelin [cytosol] → Sm (D18:1/17:0), Sphingomyelin [extracellular] Closed in the default model.

3914. Transport of Sphingomyelin (D18:1/17:0), Vescicular (MAR11707), EC 3.6.3.1
   Sm (D18:1/17:0), Sphingomyelin [extracellular] → Sm (D18:1/17:0), Sphingomyelin [cytosol]
   Evidence: PMID 11581500, 10856719 Closed in the default model.

3915. Transport of Sphingomyelin (D18:1/17:0), Active (MAR11706), EC 3.6.3.44
   ATP [cytosol] + H2O [cytosol] + Sm (D18:1/17:0), Sphingomyelin [cytosol] → ADP [cytosol] + H+ [cytosol] + Pi [cytosol] + Sm (D18:1/17:0), Sphingomyelin [extracellular]
   Genes: ABCB1 or ABCC1 Closed in the default model.

3916. Transport of Sphingomyelin (D18:1/18:0) (MAR11636)
   Sm (D18:1/18:0), Sphingomyelin [cytosol] → Sm (D18:1/18:0), Sphingomyelin [extracellular] Closed in the default model.

3917. Transport of Sphingomyelin (D18:1/18:0), Vescicular (MAR11709)
   Sm (D18:1/18:0), Sphingomyelin [extracellular] → Sm (D18:1/18:0), Sphingomyelin [cytosol]
   Evidence: PMID 11581500, 10856719 Closed in the default model.

3918. Transport of Sphingomyelin (D18:1/18:0), Active (MAR11708), EC 3.6.3.44
   ATP [cytosol] + H2O [cytosol] + Sm (D18:1/18:0), Sphingomyelin [cytosol] → ADP [cytosol] + H+ [cytosol] + Pi [cytosol] + Sm (D18:1/18:0), Sphingomyelin [extracellular]
   Genes: ABCB1 or ABCC1 Closed in the default model.

3919. Transport of Sphingomyelin (D18:1/18:1) (MAR11637)
   Sm (D18:1/18:1), Sphingomyelin [cytosol] → Sm (D18:1/18:1), Sphingomyelin [extracellular] Closed in the default model.

3920. Transport of Sphingomyelin (D18:1/18:1), Vescicular (MAR11711)
   Sm (D18:1/18:1), Sphingomyelin [extracellular] → Sm (D18:1/18:1), Sphingomyelin [cytosol]
   Evidence: PMID 11581500, 10856719 Closed in the default model.